10-trans-heptadecenoyl-CoA degradation (reductase-dependent, yeast) in an organism or community that the file does not name
Subsystem of B_wexlerae (DriesClose/Validation-PaRMMoSaHN), a genome-scale metabolic model of an organism or community that the file does not name. It holds 5 reactions and 1 gene.

1. acyl-CoA oxidase (octadecanoyl-CoA), peroxisomal, EC 1.3.3.6
   H+ + O2 + strcoa → H2O2 + (2E)-Octadecenoyl-CoA  (cytosol)
   Genes: KMAKEL_15255

2. acyl-CoA oxidase (hexadecanoyl-CoA), peroxisomal, EC 1.3.3.6
   O2 + Palmitoyl-CoA → H2O2 + (2E)-Hexadecenoyl-CoA  (cytosol)
   Genes: KMAKEL_15255

3. acyl-CoA oxidase, EC 1.3.3.6
   O2 + Myristoyl-CoA → H2O2 + (2E)-Tetradecenoyl-CoA  (cytosol)
   Genes: KMAKEL_15255

4. acyl-CoA oxidase (dodecanoyl-CoA), peroxisomal, EC 1.3.3.6
   O2 + Lauroyl-CoA → H2O2 + (2E)-Dodecenoyl-CoA  (cytosol)
   Genes: KMAKEL_15255

5. acyl-CoA oxidase (decanoyl-CoA), peroxisomal, EC 1.3.3.6
   O2 + Decanoyl-CoA → H2O2 + (2E)-Decenoyl-CoA  (cytosol)
   Genes: KMAKEL_15255